4-aminophenol degradation in an organism or community that the file does not name
Subsystem of GCA_002959915.1 (dienerlab/2026_strain_course), a genome-scale metabolic model of an organism or community that the file does not name. It holds 3 reactions and 1 gene.

- H+ + NADH + Maleylacetate -> NAD + 3-Oxoadipate in the cytosol. 3-oxoadipate:NAD+ oxidoreductase (EC 1.3.1.32), encoded by PPDE01000006_1_64.
- H+ + NADPH + Maleylacetate -> NADP + 3-Oxoadipate in the cytosol. 3-oxoadipate:NADP+ oxidoreductase (EC 1.3.1.32), encoded by PPDE01000006_1_64.
- H+ + NADH + 5-Methylmaleylacetate -> NAD + 2-Methyl-3-oxoadipate in the cytosol. maleylacetate reductase (EC 1.3.1.32), encoded by PPDE01000006_1_64.